updated_calvin_cycle (AzizBenA/iABA974_SoF1_GEM): Aromatic Compound degradation
Organism: an organism or community that the file does not name
6 reactions and 5 genes.
The model file names no subsystems; reactions are grouped by the subsystem or pathway that their identifiers have in BiGG, VMH, KEGG or MetaCyc, so a group may be only a fragment of its pathway.

reaction | equation | compartment | EC | gene rule | PMID
Benzaldehyde dehydrogenase | Benzaldehyde + H2O + NAD+ <=> Benzoate + 2 H+ + NADH | cytosol | 1.2.1.28, 1.2.1.29 | AAFOLC_10255 | -
Succinyl:benzoate CoA transferase | Benzoate + 4 H+ + Succinyl-CoA <=> Benzoyl-CoA + Succinate | cytosol | - | AAFOLC_20945 | -
Benzoylsuccinyl-CoA thiolase | CoA + O-Succinylbenzoyl-CoA + 4 H+ <=> Benzoyl-CoA + Succinyl-CoA | cytosol | - | AAFOLC_19135 | -
Phenylitaconyl-CoA hydratase | H2O + E-Phenylitaconyl-CoA <=> (Hydroxymethylphenyl)succinyl-CoA | cytosol | 4.2.1.- | AAFOLC_19125 | -
2-[hydroxy(phenyl)methyl]-succinyl-CoA dehydrogenase | (Hydroxymethylphenyl)succinyl-CoA + NAD+ <=> H+ + NADH + O-Succinylbenzoyl-CoA | cytosol | - | AAFOLC_19130 | -
4-hydroxybenzaldehyde dehydrogenase | 4-Hydroxybenzaldehyde + H2O + NAD+ <=> 4-Hydroxybenzoate + 2 H+ + NADH | cytosol | 1.2.1.28, 1.2.1.64 | AAFOLC_10255 | -